# De Novo Triacylglycerol Biosynthesis TG(i-20:0/i-20:0/a-21:0) (SMP0040607, PW041511)

Organism: Homo sapiens
Category: Metabolic

## Summary
A triglyceride (TG, triacylglycerol, TAG, or triacylglyceride) is an ester derived from glycerol and three fatty acids. Triglycerides are the main constituents of body fat in humans and other animals, as well as vegetable fat. They are also present in the blood to enable the bidirectional transference of adipose fat and blood glucose from the liver, and are a major component of human skin oils. (Wikipedia) De novo biosynthesis of triglycerides is also known as the phosphatidic acid pathway, and it is mainly associated with the liver and adipose tissue. All membrane-localized enzymes are coloured dark green in the image. First, dihydroxyacetone phosphate (or glycerone phosphate) from glycolysis is used by the cytosolic enzyme glycerol-3-phosphate dehydrogenase [NAD(+)] to synthesize sn-glycerol 3-phosphate. Second, the mitochondrial outer membrane enzyme glycerol-3-phosphate acyltransferase esterifies an acyl-group to the sn-1 position of sn-glycerol 3-phosphate to form 1-acyl-sn-glycerol 3-phosphate (lysophosphatidic acid or LPA). The next three steps are localized to the endoplasmic reticulum membrane. The enzyme 1-acyl-sn-glycerol-3-phosphate acyltransferase converts LPA into phosphatidic acid (1,2-diacyl-sn-glycerol 3-phosphate) by esterifying an acyl-group to the sn-2 position of the glycerol backbone. Next, magnesium-dependent phosphatidate phosphatase catalyzes the conversion of phosphatidic acid into diacylglycerol. Last, the enzyme diacylglycerol O-acyltransferase synthesizes triacylglycerol from diacylglycerol and a fatty acyl-CoA.

## Proteins
Glycerol-3-phosphate acyltransferase 1, mitochondrial (GPAM, Q9HCL2); Glycerol-3-phosphate dehydrogenase [NAD(+)], cytoplasmic (GPD1, P21695); 1-acyl-sn-glycerol-3-phosphate acyltransferase alpha (AGPAT1, Q99943); Diacylglycerol O-acyltransferase 1 (DGAT1, O75907); Phosphatidate phosphatase LPIN1 (LPIN1, Q14693)

## Metabolites
Anteisoheneicosanoyl-CoA; Coenzyme A; DG(i-20:0/i-20:0/0:0); Dihydroxyacetone phosphate; Glycerol 3-phosphate; Hydrogen Ion; Isoeicosanoyl-CoA; LPA(i-20:0/0:0); NAD; NADH; PA(i-20:0/i-20:0); Phosphate; TG(i-20:0/i-20:0/a-21:0); Water

## Reactions and transport
1. NADH + Dihydroxyacetone phosphate + Hydrogen Ion => NAD + Glycerol 3-phosphate; catalysed by Glycerol-3-phosphate dehydrogenase [NAD(+)], cytoplasmic (GPD1)
2. Isoeicosanoyl-CoA + Glycerol 3-phosphate => Coenzyme A + LPA(i-20:0/0:0); catalysed by Glycerol-3-phosphate acyltransferase 1, mitochondrial (GPAM)
3. LPA(i-20:0/0:0) + Isoeicosanoyl-CoA => Coenzyme A + PA(i-20:0/i-20:0); catalysed by 1-acyl-sn-glycerol-3-phosphate acyltransferase alpha (AGPAT1)
4. Water + PA(i-20:0/i-20:0) => DG(i-20:0/i-20:0/0:0) + Phosphate; catalysed by Phosphatidate phosphatase LPIN1 (LPIN1)
5. Anteisoheneicosanoyl-CoA + DG(i-20:0/i-20:0/0:0) => Coenzyme A + TG(i-20:0/i-20:0/a-21:0); catalysed by Diacylglycerol O-acyltransferase 1 (DGAT1)

## Linked pathways
Glycolysis via Dihydroxyacetone phosphate

## References
PMID 18238778, PMID 21873652, PMID 16214399, PMID 8944226, PMID 24549054, PMID 7772607, PMID 14702039, PMID 17974005